bin2_IDBA_re-assembly_contigs.fa_assembly.RAST.mdl (vicru93/Community-scale-metabolic-modelling-in-AD): Pentose phosphate pathway
Organism: an organism or community that the file does not name
11 reactions and 17 genes.
The model file names no subsystems; reactions are grouped by the subsystem or pathway that their identifiers have in BiGG, VMH, KEGG or MetaCyc, so a group may be only a fragment of its pathway.

1. ATP:D-ribose 5-phosphotransferase (rxn00772_c0), EC 2.7.1.15
   ATP + D-Ribose -> ADP + H+ + ribose-5-phosphate  (cytosol)
   Genes: bin2_IDBA_re-assembly_contigs.fa_assembly.RAST.CDS.2021 and bin2_IDBA_re-assembly_contigs.fa_assembly.RAST.CDS.2021_mRNA

2. ATP:D-ribose-5-phosphate diphosphotransferase (rxn00770_c0), EC 2.7.6.1
   ATP + ribose-5-phosphate <-> AMP + H+ + PRPP  (cytosol)
   Genes: bin2_IDBA_re-assembly_contigs.fa_assembly.RAST.CDS.814_mRNA and bin2_IDBA_re-assembly_contigs.fa_assembly.RAST.CDS.814

3. Sedoheptulose-7-phosphate:D-glyceraldehyde-3-phosphate glycolaldehyde transferase (rxn01200_c0), EC 2.2.1.1
   Glyceraldehyde3-phosphate + Sedoheptulose7-phosphate <-> ribose-5-phosphate + D-Xylulose5-phosphate  (cytosol)
   Genes: (bin2_IDBA_re-assembly_contigs.fa_assembly.RAST.CDS.1044_mRNA and bin2_IDBA_re-assembly_contigs.fa_assembly.RAST.CDS.1044) or (bin2_IDBA_re-assembly_contigs.fa_assembly.RAST.CDS.1045_mRNA and bin2_IDBA_re-assembly_contigs.fa_assembly.RAST.CDS.1045)

4. D-Ribose 1,5-phosphomutase (rxn00778_c0), EC 5.4.2.7, 5.4.2.2
   Ribose 1-phosphate <-> ribose-5-phosphate  (cytosol)
   Genes: bin2_IDBA_re-assembly_contigs.fa_assembly.RAST.CDS.1669_mRNA and bin2_IDBA_re-assembly_contigs.fa_assembly.RAST.CDS.1669

5. D-Ribulose-5-phosphate 3-epimerase (rxn01116_c0), EC 5.1.3.1
   D-Ribulose5-phosphate <-> D-Xylulose5-phosphate  (cytosol)
   Genes: bin2_IDBA_re-assembly_contigs.fa_assembly.RAST.CDS.160_mRNA and bin2_IDBA_re-assembly_contigs.fa_assembly.RAST.CDS.160

6. 6-Phospho-D-glucono-1,5-lactone lactonohydrolase (rxn01476_c0), EC 3.1.1.31
   H2O + 6-phospho-D-glucono-1-5-lactone -> H+ + 6-Phospho-D-gluconate  (cytosol)
   Genes: bin2_IDBA_re-assembly_contigs.fa_assembly.RAST.CDS.1269

7. 6-Phospho-D-gluconate:NADP+ 2-oxidoreductase (decarboxylating) (rxn01115_c0), EC 1.1.1.351, 1.1.1.44
   NADP + 6-Phospho-D-gluconate -> NADPH + CO2 + D-Ribulose5-phosphate  (cytosol)
   Genes: bin2_IDBA_re-assembly_contigs.fa_assembly.RAST.CDS.1267 and bin2_IDBA_re-assembly_contigs.fa_assembly.RAST.CDS.1267_mRNA

8. D-ribose-5-phosphate aldose-ketose-isomerase (rxn00777_c0), EC 5.3.1.6
   D-Ribulose5-phosphate -> ribose-5-phosphate  (cytosol)

9. 2-Deoxy-D-ribose 1-phosphate 1,5-phosphomutase (rxn01986_c0), EC 5.4.2.7
   deoxyribose-1-phosphate <-> deoxyribose-5-phosphate  (cytosol)
   Genes: bin2_IDBA_re-assembly_contigs.fa_assembly.RAST.CDS.1669_mRNA and bin2_IDBA_re-assembly_contigs.fa_assembly.RAST.CDS.1669

10. 2-deoxy-D-ribose-5-phosphate acetaldehyde-lyase (D-glyceraldehyde-3-phosphate-forming) (rxn00784_c0), EC 4.1.2.4
   deoxyribose-5-phosphate <-> Acetaldehyde + Glyceraldehyde3-phosphate  (cytosol)
   Genes: bin2_IDBA_re-assembly_contigs.fa_assembly.RAST.CDS.1677 and bin2_IDBA_re-assembly_contigs.fa_assembly.RAST.CDS.1677_mRNA

11. Deoxyribokinase (rxn01987_c0), EC 2.7.1.15
   ADP + H+ + deoxyribose-5-phosphate <-> ATP + Thyminose  (cytosol)
   Genes: bin2_IDBA_re-assembly_contigs.fa_assembly.RAST.CDS.2021 and bin2_IDBA_re-assembly_contigs.fa_assembly.RAST.CDS.2021_mRNA

Genes: bin2_IDBA_re-assembly_contigs.fa_assembly.RAST.CDS.2021, bin2_IDBA_re-assembly_contigs.fa_assembly.RAST.CDS.2021_mRNA, bin2_IDBA_re-assembly_contigs.fa_assembly.RAST.CDS.160_mRNA, bin2_IDBA_re-assembly_contigs.fa_assembly.RAST.CDS.160, bin2_IDBA_re-assembly_contigs.fa_assembly.RAST.CDS.1269, bin2_IDBA_re-assembly_contigs.fa_assembly.RAST.CDS.1669_mRNA, bin2_IDBA_re-assembly_contigs.fa_assembly.RAST.CDS.1669, bin2_IDBA_re-assembly_contigs.fa_assembly.RAST.CDS.1677, bin2_IDBA_re-assembly_contigs.fa_assembly.RAST.CDS.1677_mRNA, bin2_IDBA_re-assembly_contigs.fa_assembly.RAST.CDS.814_mRNA, bin2_IDBA_re-assembly_contigs.fa_assembly.RAST.CDS.814, bin2_IDBA_re-assembly_contigs.fa_assembly.RAST.CDS.1267, bin2_IDBA_re-assembly_contigs.fa_assembly.RAST.CDS.1267_mRNA, bin2_IDBA_re-assembly_contigs.fa_assembly.RAST.CDS.1044_mRNA, bin2_IDBA_re-assembly_contigs.fa_assembly.RAST.CDS.1044, bin2_IDBA_re-assembly_contigs.fa_assembly.RAST.CDS.1045_mRNA, bin2_IDBA_re-assembly_contigs.fa_assembly.RAST.CDS.1045